One carbon pool by folate in an organism or community that the file does not name
Subsystem of bin10.fa_assembly.RAST.mdl (vicru93/Community-scale-metabolic-modelling-in-AD), a genome-scale metabolic model of an organism or community that the file does not name. It holds 10 reactions and 13 genes.
The model file names no subsystems; reactions are grouped by the subsystem or pathway that their identifiers have in BiGG, VMH, KEGG or MetaCyc, so a group may be only a fragment of its pathway.

reaction | equation | compartment | EC | gene rule | PMID
rxn00910_c0: 5-methyltetrahydrofolate:NADP+ oxidoreductase | NADP + 5-Methyltetrahydrofolate ⇌ NADPH + H+ + 5-10-Methylenetetrahydrofolate | cytosol | 1.5.1.20 | bin10.fa_assembly.RAST.CDS.1164 and bin10.fa_assembly.RAST.CDS.1164_mRNA | -
rxn00907_c0: 5,10-methylenetetrahydrofolate:NADP+ oxidoreductase | NADP + 5-10-Methylenetetrahydrofolate ⇌ NADPH + 5-10-Methenyltetrahydrofolate | cytosol | 1.5.1.5 | bin10.fa_assembly.RAST.CDS.1528 | -
rxn01211_c0: 5,10-Methenyltetrahydrofolate 5-hydrolase(decyclizing) | H2O + 5-10-Methenyltetrahydrofolate ⇌ H+ + 10-Formyltetrahydrofolate | cytosol | 3.5.4.9 | bin10.fa_assembly.RAST.CDS.1528 | -
rxn01654_c0: 5-Formiminotetrahydrofolate ammonia-lyase (cyclizing) | NH3 + 5-10-Methenyltetrahydrofolate → 2 H+ + 5-Formiminotetrahydrofolate | cytosol | 4.3.1.4 | bin10.fa_assembly.RAST.CDS.2346 and bin10.fa_assembly.RAST.CDS.2346_mRNA | -
rxn03005_c0: rxn03005 | 2 H+ + Tetrahydrofolate + N-Formyl-GAR ⇌ H2O + 5-10-Methenyltetrahydrofolate + GAR | cytosol | 2.1.2.2 | bin10.fa_assembly.RAST.CDS.304 and bin10.fa_assembly.RAST.CDS.304_mRNA | -
rxn01652_c0: S-Aminomethyldihydrolipoylprotein:(6S)-tetrahydrofolate aminomethyltransferase (ammonia-forming) | H2O + 5-10-Methenyltetrahydrofolate ⇌ H+ + 5-Formyltetrahydrofolate | cytosol | 2.1.2.10 | bin10.fa_assembly.RAST.CDS.510 and bin10.fa_assembly.RAST.CDS.510_mRNA | -
rxn04954_c0: 5-methyltetrahydrofolate:NAD+ oxidoreductase | NAD + 5-Methyltetrahydrofolate ⇌ NADH + H+ + 5-10-Methylenetetrahydrofolate | cytosol | 1.5.1.20 | bin10.fa_assembly.RAST.CDS.1164 and bin10.fa_assembly.RAST.CDS.1164_mRNA | -
rxn00690_c0: Formate:tetrahydrofolate ligase (ADP-forming) | ATP + Formate + Tetrahydrofolate → ADP + Phosphate + 10-Formyltetrahydrofolate | cytosol | 6.3.4.3 | bin10.fa_assembly.RAST.CDS.102_mRNA and bin10.fa_assembly.RAST.CDS.102 | -
rxn00686_c0: 5,6,7,8-Tetrahydrofolate:NADP+ oxidoreductase | NADP + Tetrahydrofolate ⇌ NADPH + H+ + Dihydrofolate | cytosol | 1.5.1.3 | bin10.fa_assembly.RAST.CDS.1821 and bin10.fa_assembly.RAST.CDS.1821_mRNA | -
rxn01602_c0: Dihydrofolate:NADP+ oxidoreductase | NADP + Dihydrofolate ⇌ NADPH + H+ + Folate | cytosol | 1.5.1.3 | bin10.fa_assembly.RAST.CDS.1821 and bin10.fa_assembly.RAST.CDS.1821_mRNA | -

Genes: bin10.fa_assembly.RAST.CDS.1164, bin10.fa_assembly.RAST.CDS.1164_mRNA, bin10.fa_assembly.RAST.CDS.1528, bin10.fa_assembly.RAST.CDS.2346, bin10.fa_assembly.RAST.CDS.2346_mRNA, bin10.fa_assembly.RAST.CDS.102_mRNA, bin10.fa_assembly.RAST.CDS.102, bin10.fa_assembly.RAST.CDS.304, bin10.fa_assembly.RAST.CDS.304_mRNA, bin10.fa_assembly.RAST.CDS.510, bin10.fa_assembly.RAST.CDS.510_mRNA, bin10.fa_assembly.RAST.CDS.1821, bin10.fa_assembly.RAST.CDS.1821_mRNA